Cardiolipin Biosynthesis CL(10:0/16:0/18:0/24:1(11Z)) (SMP0004433, PW005231)

Organism: Saccharomyces cerevisiae
Category: Metabolite Pathway / Metabolic

Summary
The biosynthesis of cardiolipin (CL) begins in the endoplasmic reticulum. Glycerone phosphate interacts with an NADPH resulting in the release of NADP and glycerol 3-phosphate. Glycerol 3-phosphate reacts with glycerol-3-phosphate O-acyltransferase resulting in the release of 1-acyl-sn-glycerol 3-phosphate (lysophosphatidic acid or LysoPA). The resulting compound reacts with an acyl-CoA via lysophosphatidate acyltransferase, resulting in the release of a phosphatidic acid (PA or 1,2-diacyl-sn-glycerol 3-phosphate). Phosphatidic acid is transported to the mitochondrial outer membrane. Once in, it gets transported into the mitochondrial inner membrane. The phosphatidic acid reacts with cytidine triphosphate through a phosphatidate cytidyltransferase resulting in the release of a CDP-diacylglycerol (CDP-DG). The resulting compound reacts with a glycerol 3-phosphate through a CDP-diacylglycerol-glycerol-3-phosphate 3-phosphatidyltransferase resulting in the release of cytidine monophosphate and phosphatidylglycerophosphate (PGP). PGP reacts with phosphatidylglycerophosphatase GEP4 resulting in the release of phosphatidylglycerol (PG). PG reacts with a CDP-DG through a cardiolipin synthase resulting in the release of CL and cytidine monophosphate. Cardiolipin remodelling begins with the removal of an acyl chain to form 1-monolysocardiolipin (1-MLCL) via the lipase Cld1p. This is followed by the enzyme Taz1p transferring an acyl chain from a phospholipid (e.g. phosphatidylcholine) to reform cardiolipin.

Reactions and transport
1. Hydrogen Ion + Glycerone phosphate + NADPH => NADP + Glycerol 3-phosphate
2. (2E)-Hexadecenoyl-CoA + Glycerol 3-phosphate => Coenzyme A + 1-palmitoylglycerol 3-phosphate; enzyme: Glycerol-3-phosphate O-acyltransferase (GPT2, SCT1)
3. Palmityl-CoA + 1-palmitoylglycerol 3-phosphate => Coenzyme A + PA(10:0/16:0); enzyme: oleoyl-CoA: lysophosphatidate acyltransferase (LOA1, ALE1, TGL4, SLC1, TGL5)
4. Transport: PA(10:0/16:0) [Mitochondrial Outer Membrane] => PA(10:0/16:0) [Inner Membrane]; transporter: Ups1/Mdm35p heterodimer (UPS1, MDM35)
5. Transport: PA(10:0/16:0) [Endoplasmic Reticulum] => PA(10:0/16:0) [Mitochondrial Outer Membrane]; transporter: ERMES COMPLEX (MMM1, MDM12, MDM10, MDM34)
6. PA(10:0/16:0) + Cytidine triphosphate + Hydrogen Ion => CDP-DG(10:0/16:0) + Pyrophosphate; enzyme: Phosphatidate cytidylyltransferase (CDS1, TAM41); EC 2.7.7.41
7. CDP-DG(10:0/16:0) + Glycerol 3-phosphate => Cytidine monophosphate + PGP(16:0/16:0) + Hydrogen Ion; enzyme: CDP-diacylglycerol--glycerol-3-phosphate 3-phosphatidyltransferase (PGS1); EC 2.7.8.5
8. Water + PGP(16:0/16:0) => PG(16:0/16:0) + Phosphate; enzyme: Phosphatidylglycerophosphatase GEP4, mitochondrial (GEP4); EC 3.1.3.27
9. PG(16:0/16:0) + CDP-DG(18:0/24:1(11Z)) => Cytidine monophosphate + Hydrogen Ion + CL(10:0/16:0/18:0/24:1(11Z)); enzyme: Cardiolipin synthase (CMP-forming) (CRD1); EC 2.7.8.41
10. CL(10:0/16:0/18:0/24:1(11Z)) => CL(10:0/16:0/18:0/24:1(11Z)) (the change is not specified)
11. CL(10:0/16:0/18:0/24:1(11Z)) => 1-MLCL(0:0/10:0/16:0/18:0); enzyme: lipase Cldp1 (CENPK1137D_3078)
12. 1-MLCL(0:0/10:0/16:0/18:0) => 2-MLCL(10:0/16:0/18:0/0:0)
13. 2-MLCL(10:0/16:0/18:0/0:0) => 2-MLCL(10:0/16:0/18:0/0:0) (the change is not specified)
14. 2-MLCL(10:0/16:0/18:0/0:0) => CL(10:0/16:0/18:0/24:1(11Z)); enzyme: transacylase Taz1p (CENPK1137D_1833)

Proteins
Glycerol-3-phosphate O-acyltransferase 2 (GPT2, P36148); Glycerol-3-phosphate O-acyltransferase 1 (SCT1, P32784); acyl-CoA:lyso-phospholipid acyltransferase (ALE1, Q08548); Probable 1-acyl-sn-glycerol-3-phosphate acyltransferase (SLC1, P33333); Lipase 4 (TGL4, P36165); Lysophosphatidic acid:oleoyl-CoA acyltransferase 1 (LOA1, Q06508); Lipase 5 (TGL5, Q12043); CDP-diacylglycerol--glycerol-3-phosphate 3-phosphatidyltransferase (PGS1, P25578); Phosphatidate cytidylyltransferase, mitochondrial (TAM41, P53230); Phosphatidylglycerophosphatase GEP4, mitochondrial (GEP4, P38812); Protein UPS1, mitochondrial (UPS1, Q05776); Mitochondrial distribution and morphology protein 34 (MDM34, P53083); Phosphatidate cytidylyltransferase (CDS1, P38221); Mitochondrial distribution and morphology protein 35 (MDM35, O60200); Maintenance of mitochondrial morphology protein 1 (MMM1, P41800); Mitochondrial distribution and morphology protein 10 (MDM10, P18409); Mitochondrial distribution and morphology protein 12 (MDM12, Q92328); Cardiolipin synthase (CMP-forming) (CRD1, Q07560); lipase Cldp1 (CENPK1137D_3078, N1P9W4); transacylase Taz1p (CENPK1137D_1833, N1NWI7)

Metabolites
(2E)-Hexadecenoyl-CoA; 1-MLCL(0:0/10:0/16:0/18:0); 1-palmitoylglycerol 3-phosphate; 2-MLCL(10:0/16:0/18:0/0:0); CDP-DG(10:0/16:0); CDP-DG(18:0/24:1(11Z)); CL(10:0/16:0/18:0/24:1(11Z)); Coenzyme A; Cytidine monophosphate; Cytidine triphosphate; Glycerol 3-phosphate; Glycerone phosphate; Hydrogen Ion; NADP; NADPH; PA(10:0/16:0); PG(16:0/16:0); PGP(16:0/16:0); Palmityl-CoA; Phosphate; Pyrophosphate; Water

References
PMID 8196651, PMID 7961476, PMID 15210723, PMID 7476212, PMID 8789261, PMID 9169874, PMID 11544256, PMID 8196765, PMID 24374639, PMID 7608137, PMID 1332308, PMID 8972579, PMID 8203164